Biosynthesis of unsaturated fatty acids - Rhodopseudomonas palustris CGA009
KEGG pathway rpa01040
Organism: Rhodopseudomonas palustris CGA009 (Prokaryotes > Bacteria > Alphaproteobacteria > Rhodopseudomonas)
Derived from the reference map by orthology, which does not show that the pathway is active here.
Class: Metabolism > Lipid metabolism

[Reactions]
- Palmitoyl-CoA => Hexadecanoic acid. Palmitoyl-CoA + H2O <=> CoA + Hexadecanoic acid (R01274, EC 3.1.2.2, 3.1.2.20, 3.1.2.-). Catalysed by acyl-CoA thioesterase I: TX73_001010; acyl-CoA thioesterase II: tesB (TX73_001415).

[Compounds on the reference map, across all species]
Palmitoyl-CoA; Arachidonate; Hexadecanoic acid; Stearoyl-CoA; Oleoyl-CoA; (9Z)-Octadecenoic acid; Oleoyl-[acyl-carrier protein]; Octadecanoic acid; Linoleate; Eicosanoyl-CoA; Linoleoyl-CoA; Arachidonyl-CoA; gamma-Linolenoyl-CoA; Dihomo-gamma-linolenate; 8,11,14-Eicosatrienoyl-CoA; Octadecanoyl-[acyl-carrier protein]; Hexadecanoyl-[acp]; Icosanoic acid; (6Z,9Z,12Z)-Octadecatrienoic acid; (9Z,12Z,15Z)-Octadecatrienoic acid; (5Z,8Z,11Z,14Z,17Z)-Icosapentaenoic acid; (4Z,7Z,10Z,13Z,16Z,19Z)-Docosahexaenoic acid; Docosanoic acid; Erucic acid; Tetracosanoic acid; (15Z)-Tetracosenoic acid; Linoleoyl-[acyl-carrier protein]; alpha-Linolenoyl-ACP; (9Z,12Z,15Z)-Octadecatrienoyl-CoA; (6Z,9Z,12Z,15Z)-Octadecatetraenoyl-CoA; (8Z,11Z,14Z,17Z)-Icosatetraenoyl-CoA; (5Z,8Z,11Z,14Z,17Z)-Icosapentaenoyl-CoA; (7Z,10Z,13Z,16Z,19Z)-Docosapentaenoyl-CoA; (9Z,12Z,15Z,18Z,21Z)-Tetracosapentaenoyl-CoA; (6Z,9Z,12Z,15Z,18Z,21Z)-Tetracosahexaenoyl-CoA; (4Z,7Z,10Z,13Z,16Z,19Z)-Docosahexaenoyl-CoA; (7Z,10Z,13Z,16Z)-Docosatetraenoyl-CoA; (9Z,12Z,15Z,18Z)-Tetracosatetraenoyl-CoA; (6Z,9Z,12Z,15Z,18Z)-Tetracosapentaenoyl-CoA; (4Z,7Z,10Z,13Z,16Z)-Docosapentaenoyl-CoA; (11Z,14Z,17Z)-Icosatrienoyl-CoA; (11Z,14Z)-Icosadienoyl-CoA; (7Z,10Z,13Z,16Z,19Z)-Docosapentaenoic acid; Icosatrienoic acid; Icosadienoic acid; Icosenoic acid; Adrenic acid; Docosanoyl-CoA; Tetracosanoyl-CoA; Icosenoyl-CoA; Docosenoyl-CoA; Tetracosenoyl-CoA; (13Z,16Z)-Docosadienoic acid; (13Z,16Z)-Docosadienoyl-CoA; Ximenoyl-CoA; Palmitoleoyl-CoA; Cerotoyl-CoA; Montanoyl-CoA; (6Z,9Z)-Octadecadienoyl-CoA; (8Z,11Z)-Icosadienoyl-CoA; (5Z,8Z,11Z)-Icosatrienoyl-CoA; (7Z,10Z,13Z)-Docosatrienoyl-CoA; Sapienoyl-CoA; cis-Vaccenoyl-CoA; Paullinoyl-CoA; (11Z,14Z,17Z,20Z,23Z)-Hexacosapentaenoyl-CoA; (13Z,16Z,19Z,22Z,25Z)-Octacosapentaenoyl-CoA; (8Z,11Z,14Z,17Z,20Z,23Z)-Hexacosahexaenoyl-CoA; (10Z,13Z,16Z,19Z,22Z,25Z)-Octacosahexaenoyl-CoA; (11Z,14Z,17Z,20Z)-Hexacosatetraenoyl-CoA; (13Z,16Z,19Z,22Z)-Octacosatetraenoyl-CoA; (8Z,11Z,14Z,17Z,20Z)-Hexacosapentaenoyl-CoA; (10Z,13Z,16Z,19Z,22Z)-Octacosapentaenoyl-CoA; (6Z,9Z)-Hexadecadienoyl-CoA
